Pathway: Lysine biosynthesis - Vibrio cholerae O27 10432-62
KEGG pathway vcz00300
Organism: Vibrio cholerae O27 10432-62 (Prokaryotes > Bacteria > other Gammaproteobacteria > Vibrio)
The steps and any description are KEGG's general ones. This genome's genes are matched to them by orthology.
Class: Metabolism > Amino acid metabolism

Lysine biosynthesis, succinyl-DAP pathway, aspartate => lysine (module M00016, complete in this genome)
Step 1: L-Aspartate => 4-Phospho-L-aspartate. ATP + L-Aspartate <=> ADP + 4-Phospho-L-aspartate (R00480, EC 2.7.2.4). Catalysed by aspartate kinase: VAB027_363, VAB027_3440, VAB027_3303; bifunctional aspartokinase / homoserine dehydrogenase 1: VAB027_2994; bifunctional aspartokinase / homoserine dehydrogenase 2: VAB027_212.
Step 2: 4-Phospho-L-aspartate => L-Aspartate 4-semialdehyde. L-Aspartate 4-semialdehyde + Orthophosphate + NADP+ <=> 4-Phospho-L-aspartate + NADPH + H+ (R02291, EC 1.2.1.11). Catalysed by aspartate-semialdehyde dehydrogenase: asd (VAB027_2672), asd (VAB027_2741).
Step 3: L-Aspartate 4-semialdehyde => (2S,4S)-4-Hydroxy-2,3,4,5-tetrahydrodipicolinate. L-Aspartate 4-semialdehyde + Pyruvate <=> (2S,4S)-4-Hydroxy-2,3,4,5-tetrahydrodipicolinate + H2O (R10147, EC 4.3.3.7). Catalysed by 4-hydroxy-tetrahydrodipicolinate synthase: dapA (VAB027_2786).
Step 4: (2S,4S)-4-Hydroxy-2,3,4,5-tetrahydrodipicolinate => 2,3,4,5-Tetrahydrodipicolinate. 2,3,4,5-Tetrahydrodipicolinate + NAD+ + H2O <=> (2S,4S)-4-Hydroxy-2,3,4,5-tetrahydrodipicolinate + NADH + H+ (R04198, EC 1.17.1.8). Catalysed by 4-hydroxy-tetrahydrodipicolinate reductase: dapB (VAB027_3019). Alternatively: 2,3,4,5-Tetrahydrodipicolinate + NADP+ + H2O <=> (2S,4S)-4-Hydroxy-2,3,4,5-tetrahydrodipicolinate + NADPH + H+ (R04199, EC 1.17.1.8). Catalysed by 4-hydroxy-tetrahydrodipicolinate reductase: dapB.
Step 5: 2,3,4,5-Tetrahydrodipicolinate => N-Succinyl-2-L-amino-6-oxoheptanedioate. Succinyl-CoA + 2,3,4,5-Tetrahydrodipicolinate + H2O <=> CoA + N-Succinyl-2-L-amino-6-oxoheptanedioate (R04365, EC 2.3.1.117). Catalysed by 2,3,4,5-tetrahydropyridine-2,6-dicarboxylate N-succinyltransferase: dapD (VAB027_2960).
Step 6: N-Succinyl-2-L-amino-6-oxoheptanedioate <=> N-Succinyl-LL-2,6-diaminoheptanedioate. N-Succinyl-LL-2,6-diaminoheptanedioate + 2-Oxoglutarate <=> N-Succinyl-2-L-amino-6-oxoheptanedioate + L-Glutamate (R04475, EC 2.6.1.17). Catalysed by acetylornithine/N-succinyldiaminopimelate aminotransferase: astC (VAB027_272).
Step 7: N-Succinyl-LL-2,6-diaminoheptanedioate => LL-2,6-Diaminoheptanedioate. N-Succinyl-LL-2,6-diaminoheptanedioate + H2O <=> Succinate + LL-2,6-Diaminoheptanedioate (R02734, EC 3.5.1.18). Catalysed by succinyl-diaminopimelate desuccinylase: dapE (VAB027_2782).
Step 8: LL-2,6-Diaminoheptanedioate <=> meso-2,6-Diaminoheptanedioate (R02735, EC 5.1.1.7). Catalysed by diaminopimelate epimerase: dapF (VAB027_108).
Step 9: meso-2,6-Diaminoheptanedioate => L-Lysine. meso-2,6-Diaminoheptanedioate <=> L-Lysine + CO2 (R00451, EC 4.1.1.20). Catalysed by diaminopimelate decarboxylase: lysA (VAB027_107).

Further reactions
- meso-2,6-Diaminoheptanedioate => UDP-N-acetylmuramoyl-L-alanyl-gamma-D-glutamyl-meso-2,6-diaminopimelate. ATP + UDP-N-acetylmuramoyl-L-alanyl-D-glutamate + meso-2,6-Diaminoheptanedioate <=> ADP + Orthophosphate + UDP-N-acetylmuramoyl-L-alanyl-gamma-D-glutamyl-meso-2,6-diaminopimelate (R02788, EC 6.3.2.13). Catalysed by UDP-N-acetylmuramoyl-L-alanyl-D-glutamate--2,6-diaminopimelate ligase: murE (VAB027_3033).
- UDP-N-acetylmuramoyl-L-alanyl-gamma-D-glutamyl-meso-2,6-diaminopimelate => UDP-N-acetylmuramoyl-L-alanyl-D-glutamyl-6-carboxy-L-lysyl-D-alanyl-D-alanine. ATP + UDP-N-acetylmuramoyl-L-alanyl-gamma-D-glutamyl-meso-2,6-diaminopimelate + D-Alanyl-D-alanine <=> ADP + Orthophosphate + UDP-N-acetylmuramoyl-L-alanyl-D-glutamyl-6-carboxy-L-lysyl-D-alanyl-D-alanine (R04617, EC 6.3.2.10). Catalysed by UDP-N-acetylmuramoyl-tripeptide--D-alanyl-D-alanine ligase: murF (VAB027_3032).
- L-Homoserine <=> L-Aspartate 4-semialdehyde. L-Homoserine + NAD+ <=> L-Aspartate 4-semialdehyde + NADH + H+ (R01773, EC 1.1.1.3). Catalysed by bifunctional aspartokinase / homoserine dehydrogenase 1: VAB027_2994; bifunctional aspartokinase / homoserine dehydrogenase 2: VAB027_212.
- L-Homoserine <=> L-Aspartate 4-semialdehyde. L-Homoserine + NADP+ <=> L-Aspartate 4-semialdehyde + NADPH + H+ (R01775, EC 1.1.1.3). Catalysed by bifunctional aspartokinase / homoserine dehydrogenase 1: VAB027_2994; bifunctional aspartokinase / homoserine dehydrogenase 2: VAB027_212.

Compounds on the reference map, across all species
Acetyl-CoA; 2-Oxoglutarate; L-Lysine; L-Aspartate; L-Homoserine; 2-Oxoadipate; L-Aspartate 4-semialdehyde; N6-(L-1,3-Dicarboxypropyl)-L-lysine; LL-2,6-Diaminoheptanedioate; meso-2,6-Diaminoheptanedioate; L-2-Aminoadipate; (R)-2-Hydroxybutane-1,2,4-tricarboxylate; 4-Phospho-L-aspartate; L-2-Amino-6-oxoheptanedioate; 2,3,4,5-Tetrahydrodipicolinate; (Z)-But-1-ene-1,2,4-tricarboxylate; L-2-Aminoadipate 6-semialdehyde; N6-Acetyl-LL-2,6-diaminoheptanedioate; N-Succinyl-LL-2,6-diaminoheptanedioate; N-Succinyl-2-L-amino-6-oxoheptanedioate; UDP-N-acetylmuramoyl-L-alanyl-gamma-D-glutamyl-meso-2,6-diaminopimelate; UDP-N-acetylmuramoyl-L-alanyl-D-glutamyl-6-carboxy-L-lysyl-D-alanyl-D-alanine; alpha-Aminoadipoyl-S-acyl enzyme; N-Acetyl-L-2-amino-6-oxopimelate; L-2-Aminoadipate adenylate; Homoisocitrate; L-Pyrrolysine; LysW-gamma-L-alpha-aminoadipate; LysW-gamma-L-alpha-aminoadipyl 6-phosphate; LysW-gamma-L-alpha-aminoadipate 6-semialdehyde; LysW-gamma-L-lysine; (2S,4S)-4-Hydroxy-2,3,4,5-tetrahydrodipicolinate; (2R,3R)-3-Methylornithine; (2R,3R)-3-Methylornithinyl-N6-lysine; (2R,3R)-3-Methylglutamyl-5-semialdehyde-N6-lysine

Modules complete in this genome
- Lysine biosynthesis, succinyl-DAP pathway, aspartate => lysine (M00016)

Related pathways
- Glycolysis / Gluconeogenesis; Citrate cycle (TCA cycle); Alanine, aspartate and glutamate metabolism; Glycine, serine and threonine metabolism; Lysine degradation; Peptidoglycan biosynthesis; Pyruvate metabolism
